Glycerophospholipid metabolism in Eggerthella lenta
Subsystem of 84112.3 (emmamglass/PATHGENN), a genome-scale metabolic model of Eggerthella lenta. It holds 12 reactions and 14 genes.
The model file names no subsystems; reactions are grouped by the subsystem or pathway that their identifiers have in BiGG, VMH, KEGG or MetaCyc, so a group may be only a fragment of its pathway.
Identifiers like lwl:FHG68_12300 are KEGG genes, often of other species, which seem to stand in for this genome's matching genes.

- ps_BS + H+ <-> Phosphatidylethanolamine + CO2 in the cytosol. Phsophatidyl-L-serine carboxy-lyase (EC 4.1.1.65), encoded by lwl:FHG68_12300 or lst:LSS_02669 or lbl:LBL_1850 or laj:A0128_11655.
- H2O + Phosphatidylethanolamine <-> H+ + Aminoethanol + 1,2-diacyl-sn-glycerol 3-phosphate in the cytosol. Phosphatidylethanolamine phosphatidohydrolase (EC 3.1.4.4), encoded by hoh:Hoch_3786.
- 1,2-diacyl-sn-glycerol 3-phosphate + CTP <-> CDP-diacylglycerol + PPi in the cytosol. CTP:phosphatidate cytidyltransferase (EC 2.7.7.41), encoded by ele:Elen_2470.
- CDP-diacylglycerol + Phosphatidylglycerol <-> Cardiolipin + CMP + H+ in the cytosol. Cdp-Diacylglycerol:Phosphatidylglycerol 3-Phosphatidyltransferase (EC 2.7.8.-), encoded by ele:Elen_1576.
- 2 Phosphatidylglycerol <-> Cardiolipin + Glycerol in the cytosol. cardiolipin synthase (EC 2.7.8.-), encoded by caba:SBC2_45820 or anr:Ana3638_18280.
- Lecithin + H2O <-> H+ + Choline + 1,2-diacyl-sn-glycerol 3-phosphate in the cytosol. Phosphatidylcholine phosphatidohydrolase (EC 3.1.4.4), encoded by hoh:Hoch_3786.
- Glycerophosphoethanolamine + H2O -> Aminoethanol + H+ + Glycerol-3-phosphate in the cytosol. Glycerophosphodiester phosphodiesterase (Glycerophosphoethanolamine) (EC 3.1.4.2, 3.1.4.46), encoded by ele:Elen_2677 or bcf:bcf_13095.
- CTP + Glycerol-3-phosphate <-> CDPglycerol + PPi in the cytosol. CTP:sn-glycerol-3-phosphate cytidylyltransferase (EC 2.7.7.39), encoded by pcat:Pcatena_12010.
- NAD + Glycerol-3-phosphate <-> NADH + H+ + Glycerone-phosphate in the cytosol. 1.1.1.8-RXN (EC 1.1.1.94), encoded by ele:Elen_1339.
- NADP + Glycerol-3-phosphate <-> NADPH + H+ + Glycerone-phosphate in the cytosol. Glycerol-3-Phosphate Dehydrogenase (Nad(P)+)-(Nadp) (EC 1.1.1.94), encoded by ele:Elen_1339.
- FAD + Glycerol-3-phosphate <-> Glycerone-phosphate + FADH2 in the cytosol. RXN-6841 (EC 1.1.5.3, 1.1.99.5), encoded by pcat:Pcatena_08940.
- Glycerophosphocholine + H2O -> Choline + H+ + Glycerol-3-phosphate in the cytosol. Sn-Glycero-3-Phosphocholine Glycerophosphohydrolase (EC 3.1.4.2, 3.1.4.46), encoded by ele:Elen_2677 or bcf:bcf_13095.

Genes: lwl:FHG68_12300, lst:LSS_02669, lbl:LBL_1850, laj:A0128_11655, ele:Elen_2677, bcf:bcf_13095, caba:SBC2_45820, anr:Ana3638_18280, ele:Elen_2470, ele:Elen_1576, pcat:Pcatena_12010, hoh:Hoch_3786, ele:Elen_1339, pcat:Pcatena_08940